One subsystem of AGORA2 Escherichia coli 3003, a genome-scale metabolic model of Escherichia coli 3003, version 2.01: 21 reactions and 15 genes.

reaction | equation | compartment | EC | gene rule | PMID
adenosylcobinamide-phosphate synthase | adenosyl-cobyric acid + 1-Aminopropan-2-ol + ATP => Adenosyl cobinamide + ADP + H+ + phosphate | cytosol | 6.3.1.10 | 869692.4.3839.peg | -
Adenosyl cobinamide kinase | Adenosyl cobinamide + ATP => Adenosyl cobinamide phosphate + ADP + H+ | cytosol | 2.7.1.156 | EC3003_RS10525 or (EC3003_RS00705 or WP_000951862.1) | -
Adenosyl cobinamide phosphate guanyltransferase | Adenosyl cobinamide phosphate + GTP + H+ => Adenosine-GDP-cobinamide + Diphosphate | cytosol | 2.7.1.156 | 869692.4.2606_35.peg | -
Adenosylcobalamin 5-phosphate synthase | Adenosine-GDP-cobinamide + N1-(alpha-D-ribosyl)-5,6-dimethylbenzimidazole => Adenosylcobalamin + GMP + H+ | cytosol | 3.1.3.73 | 869692.4.2607_37.peg | -
cob(I)alamin adenosyltransferase | ATP + Cob(I)alamin + H+ <=> Adenosylcobalamin + triphosphate(5-) | cytosol | 2.5.1.17 | - | -
Cobinamide adenyltransferase | ATP + Cobinamide + H+ <=> Adenosyl cobinamide + triphosphate(5-) | cytosol | 2.5.1.17 | EC3003_RS05445 | -
Adenosyl cobinamide kinase (GTP) | Adenosyl cobinamide + GTP => Adenosyl cobinamide phosphate + GDP + H+ | cytosol | 2.7.1.156 | EC3003_RS10525 or (WP_000951862.1 or EC3003_RS00705) | -
adenosylcobinamide-phosphate synthase | adenosyl-cobyric acid + D-1-Aminopropan-2-ol O-phosphate + ATP => Adenosyl cobinamide phosphate + ADP + H+ + phosphate | cytosol | 6.3.1.10 | 869692.4.3839.peg | -
NADH cobIIalamin oxidoreductase | 2 Cob(I)alamin + H+ + NAD+ <=> 2 Cob(II)alamin + NADH | cytosol | 1.16.1.4 | EC3003_RS10620 | -
precorrin-4 C11-methyltransferase | S-Adenosyl-L-methionine + cobalt-precorrin 4 => S-Adenosyl-L-homocysteine + cobalt-precorrin 5 + H+ | cytosol | 2.1.1.133 | - | -
S adenosyl L methionine precorrin 1 C methyltransferase | S-Adenosyl-L-methionine + Precorrin 1 <=> S-Adenosyl-L-homocysteine + dihydrosirohydrochlorin | cytosol | - | EC3003_RS17210 | -
S adenosyl L methionine uroporphyrinogen III C methyltransferase | S-Adenosyl-L-methionine + Uroporphyrinogen III <=> S-Adenosyl-L-homocysteine + H+ + Precorrin 1 | cytosol | - | EC3003_RS17210 | -
sirohydrochlorin dehydrogenase (NAD) | dihydrosirohydrochlorin + NAD+ => H+ + NADH + sirohydrochlorin | cytosol | 1.3.1.76, 2.1.1.107 | 869692.4.1203_1_2.peg or 869692.4.1203_1_2.peg | -
sirohydrochlorin ferrochelatase | Fe2+ + sirohydrochlorin => 3 H+ + Siroheme | cytosol | 2.1.1.107, 1.3.1.76, 4.99.1.4 | EC3003_RS17210 | -
precorrin-5 C1-methyltransferase | S-Adenosyl-L-methionine + cobalt-precorrin 5 + H2O => Acetaldehyde + S-Adenosyl-L-homocysteine + cobalt-precorrin 6 + H+ | cytosol | 2.1.1.- | - | -
Oxygen Independent coproporphyrinogen-III oxidase | 2 S-Adenosyl-L-methionine + Coproporphyrinogen III => 2 CO2 + 2 5-Deoxyadenosine + 2 L-methionine + Protoporphyrinogen IX | cytosol | 1.3.99.22 | EC3003_RS19820 | -
protoporphyrinogen oxidase (anaerobic) | 3 Fumarate + Protoporphyrinogen IX => Protoporphyrin + 3 Succinate | cytosol | 1.3.3.4 | EC3003_RS19740 | -
cob(II)yrinic acid a,c-diamide reductase | 2 Cob(II)yrinate a,c diamide + NADH => 2 Cob(I)yrinate a,c diamide + H+ + NAD+ | cytosol | 1.16.8.1 | - | -
cob(I)yrinic acid a,c-diamide adenosyltransferase | ATP + Cob(I)yrinate a,c diamide + H+ => Adenosyl cobyrinate diamide + triphosphate(5-) | cytosol | 2.5.1.17 | 869692.4.2590_31.peg or 869692.4.3691_31.peg | -
L threonine kinase | ATP + L-threonine => ADP + H+ + L-Threonine O-3-phosphate | cytosol | 2.7.1.177 | - | -
alpha-ribazole 5-phosphate phosphatase | N1-(5-Phospho-alpha-D-ribosyl)-5,6-dimethylbenzimidazole + H2O => phosphate + N1-(alpha-D-ribosyl)-5,6-dimethylbenzimidazole | cytosol | 3.1.3.- | EC3003_RS03285 | -

Genes: 869692.4.2606_35.peg, 869692.4.3839.peg, EC3003_RS10525, EC3003_RS00705, WP_000951862.1, 869692.4.2607_37.peg, EC3003_RS05445, EC3003_RS10620, EC3003_RS19820, 869692.4.2590_31.peg, 869692.4.3691_31.peg, EC3003_RS17210, EC3003_RS19740, EC3003_RS03285, 869692.4.1203_1_2.peg

Subsystem: Vitamin B12 metabolism